Organism: Mus musculus
Category: Metabolic

Description:
A triglyceride (TG, triacylglycerol, TAG, or triacylglyceride) is an ester derived from glycerol and three fatty acids. Triglycerides are the main constituents of body fat in humans and other animals, as well as vegetable fat. They are also present in the blood to enable the bidirectional transference of adipose fat and blood glucose from the liver, and are a major component of human skin oils (Wikipedia). De novo biosynthesis of triglycerides is also known as the phosphatidic acid pathway, and it is mainly associated with the liver and adipose tissue. All membrane-localized enzymes are coloured dark green in the image. First, dihydroxyacetone phosphate (or glycerone phosphate) from glycolysis is used by the cytosolic enzyme glycerol-3-phosphate dehydrogenase [NAD(+)] to synthesize sn-glycerol 3-phosphate. Second, the mitochondrial outer membrane enzyme glycerol-3-phosphate acyltransferase esterifies an acyl-group to the sn-1 position of sn-glycerol 3-phosphate to form 1-acyl-sn-glycerol 3-phosphate (lysophosphatidic acid or LPA). The next three steps are localized to the endoplasmic reticulum membrane. The enzyme 1-acyl-sn-glycerol-3-phosphate acyltransferase converts LPA into phosphatidic acid (1,2-diacyl-sn-glycerol 3-phosphate) by esterifying an acyl-group to the sn-2 position of the glycerol backbone. Next, magnesium-dependent phosphatidate phosphatase catalyzes the conversion of phosphatidic acid into diacylglycerol. Last, the enzyme diacylglycerol O-acyltransferase synthesizes triacylglycerol from diacylglycerol and a fatty acyl-CoA.

Proteins:
Diacylglycerol O-acyltransferase 1 (Dgat1, Q9Z2A7); Glycerol-3-phosphate acyltransferase 1, mitochondrial (Gpam, Q61586); Phosphatidate phosphatase LPIN1 (Lpin1, Q91ZP3); 1-acyl-sn-glycerol-3-phosphate acyltransferase beta (Agpat2, Q8K3K7); Glycerol-3-phosphate dehydrogenase [NAD(+)], cytoplasmic (Gpd1, P13707)

Metabolites:
Coenzyme A; DG(i-20:0/12:0/0:0); Dihydroxyacetone phosphate; Glycerol 3-phosphate; Hydrogen Ion; Isoeicosanoyl-CoA; Isohexadecanoyl-CoA; LPA(i-20:0/0:0); Lauroyl-CoA; NAD; NADH; PA(i-20:0/12:0); Phosphate; TG(i-20:0/12:0/i-16:0); Water

Reactions:
1. NADH + Dihydroxyacetone phosphate + Hydrogen Ion => NAD + Glycerol 3-phosphate; enzyme: Glycerol-3-phosphate dehydrogenase [NAD(+)], cytoplasmic (Gpd1)
2. Isoeicosanoyl-CoA + Glycerol 3-phosphate => Coenzyme A + LPA(i-20:0/0:0); enzyme: Glycerol-3-phosphate acyltransferase 1, mitochondrial (Gpam)
3. Transport: LPA(i-20:0/0:0) [Mitochondrial Outer Membrane] => LPA(i-20:0/0:0) [Endoplasmic Reticulum Membrane]
4. LPA(i-20:0/0:0) + Lauroyl-CoA => Coenzyme A + PA(i-20:0/12:0); enzyme: 1-acyl-sn-glycerol-3-phosphate acyltransferase beta (Agpat2)
5. Water + PA(i-20:0/12:0) => DG(i-20:0/12:0/0:0) + Phosphate; enzyme: Phosphatidate phosphatase LPIN1 (Lpin1)
6. Isohexadecanoyl-CoA + DG(i-20:0/12:0/0:0) => Coenzyme A + TG(i-20:0/12:0/i-16:0); enzyme: Diacylglycerol O-acyltransferase 1 (Dgat1)

Linked pathways:
Glycolysis via Dihydroxyacetone phosphate

Pathway: De Novo Triacylglycerol Biosynthesis TG(i-20:0/12:0/i-16:0) (SMP0103712, PW104752)